A KEGG organism pathway
Organism: Ostrinia nubilalis (European corn borer) (Eukaryotes > Animals > Insects > Lepidoptera) (part 6 of 9)
Derived from the reference map by orthology, which does not show that the pathway is active here.

## Further reactions
- Acetyl phosphate <=> Acetate. Acetyl phosphate + H2O <=> Acetate + Orthophosphate (R00317, EC 3.6.1.7). Catalysed by acylphosphatase: 135072706, 135075124, 135076077.
- Pyruvate <=> Acetyl-CoA. Pyruvate + CoA + NAD+ <=> Acetyl-CoA + CO2 + NADH + H+ (R00209, EC 1.2.1.104). Catalysed by pyruvate dehydrogenase E1 component subunit alpha: L(b002) (135081139); pyruvate dehydrogenase E1 component subunit beta: Pdhb (135076745); dihydrolipoyl dehydrogenase: DLDH; pyruvate dehydrogenase E2 component (dihydrolipoyllysine-residue acetyltransferase): muc (135078910).
- Pyruvate <=> (S)-Lactate. (S)-Lactate + NAD+ <=> Pyruvate + NADH + H+ (R00703, EC 1.1.1.27). Catalysed by L-lactate dehydrogenase: Ldh (135086682), 135087233.
- Pyruvate <=> L-Cysteine. L-Cysteine + H2O <=> Hydrogen sulfide + Pyruvate + Ammonia (R00782, EC 4.4.1.1, 4.4.1.13). Catalysed by kynurenine---oxoglutarate transaminase / cysteine-S-conjugate beta-lyase / glutamine---phenylpyruvate transaminase: Kyat; cystathionine gamma-lyase: Cth.
- L-Cystine <=> Thiocysteine. L-Cystine + H2O <=> Pyruvate + Ammonia + Thiocysteine (R02408, EC 4.4.1.1, 4.4.1.13). Catalysed by kynurenine---oxoglutarate transaminase / cysteine-S-conjugate beta-lyase / glutamine---phenylpyruvate transaminase: Kyat; cystathionine gamma-lyase: Cth.
- L-Cysteate <=> 3-Sulfopyruvate. L-Cysteate + 2-Oxoglutarate <=> 3-Sulfopyruvate + L-Glutamate (R02433, EC 2.6.1.1). Catalysed by aspartate aminotransferase, cytoplasmic: Got1; aspartate aminotransferase, mitochondrial: Got2.
- 3-Sulfinylpyruvate <=> 3-Sulfino-L-alanine. 3-Sulfino-L-alanine + 2-Oxoglutarate <=> 3-Sulfinylpyruvate + L-Glutamate (R02619, EC 2.6.1.1). Catalysed by aspartate aminotransferase, cytoplasmic: Got1; aspartate aminotransferase, mitochondrial: Got2.
- 3-Sulfino-L-alanine <=> L-Cysteine. L-Cysteine + Oxygen <=> 3-Sulfino-L-alanine (R00893, EC 1.13.11.20). Catalysed by cysteine dioxygenase: 135084901.
- L-Cysteine + [Enzyme]-cysteine <=> [Enzyme]-S-sulfanylcysteine. [Enzyme]-cysteine + L-Cysteine <=> [Enzyme]-S-sulfanylcysteine + L-Alanine (R07460, EC 2.8.1.7). Catalysed by cysteine desulfurase: Nfs1 (135087808).
- 3-Sulfino-L-alanine <=> Hypotaurine. 3-Sulfino-L-alanine <=> Hypotaurine + CO2 (R02466, EC 4.1.1.15, 4.1.1.29). Catalysed by glutamate decarboxylase: Gad1; sulfinoalanine decarboxylase / aspartate 1-decarboxylase: black, 135081586.
- Taurine <=> L-Cysteate. L-Cysteate <=> Taurine + CO2 (R01682, EC 4.1.1.15, 4.1.1.29). Catalysed by glutamate decarboxylase: Gad1; sulfinoalanine decarboxylase / aspartate 1-decarboxylase: black, 135081586.
- Mercaptopyruvate <=> L-Cysteine. L-Cysteine + 2-Oxoglutarate <=> Mercaptopyruvate + Glutamate (R00896, EC 2.6.1.1). Catalysed by aspartate aminotransferase, cytoplasmic: Got1; aspartate aminotransferase, mitochondrial: Got2.
- Phosphoenolpyruvate <=> Pyruvate. Nucleoside triphosphate + Pyruvate <=> NDP + Phosphoenolpyruvate (R02320, EC 2.7.1.40). Catalysed by pyruvate kinase: 135073753, 135073981, 135074232, 135088303.
- 2-Oxoglutarate <=> Succinyl-CoA. 2-Oxoglutarate + CoA + NAD+ <=> Succinyl-CoA + CO2 + NADH + H+ (R08549, EC 1.2.1.105). Catalysed by 2-oxoglutarate dehydrogenase E1 component: 135071627, Nc73EF; dihydrolipoyl dehydrogenase: DLDH; 2-oxoglutarate dehydrogenase E2 component (dihydrolipoamide succinyltransferase): 135080896, 135086106.
- D-Glutamate <=> D-Glutamine. D-Glutamine + H2O <=> D-Glutamate + Ammonia (R01579, EC 3.5.1.2). Catalysed by glutaminase: GLS.
- Desmosterol <=> Cholesterol. Cholesterol + NADP+ <=> Desmosterol + H+ + NADPH (R01457, EC 1.3.1.72). Catalysed by Delta24-sterol reductase: 135079788, 135084254.
- 7-Dehydrodesmosterol <=> 7-Dehydrocholesterol. 7-Dehydrodesmosterol + NADPH + H+ <=> 7-Dehydrocholesterol + NADP+ (R07507, EC 1.3.1.72). Catalysed by Delta24-sterol reductase: 135079788, 135084254.
- Lathosterol <=> 5alpha-Cholesta-7,24-dien-3beta-ol. Lathosterol + NADP+ <=> 5alpha-Cholesta-7,24-dien-3beta-ol + NADPH + H+ (R05703, EC 1.3.1.72). Catalysed by Delta24-sterol reductase: 135079788, 135084254.
- 2-Methylpropanoyl-CoA <=> 2-Methylprop-2-enoyl-CoA. 2-Methylpropanoyl-CoA + Acceptor <=> 2-Methylprop-2-enoyl-CoA + Reduced acceptor (R02661, EC 1.3.8.1, 1.3.8.5, 1.3.8.7). Catalysed by butyryl-CoA dehydrogenase: Arc42; acyl-CoA dehydrogenase: Mcad; short-chain 2-methylacyl-CoA dehydrogenase: Acade.
- 2-Methylprop-2-enoyl-CoA <=> (S)-3-Hydroxyisobutyryl-CoA. 2-Methylprop-2-enoyl-CoA + H2O <=> (S)-3-Hydroxyisobutyryl-CoA (R04224, EC 4.2.1.17). Catalysed by enoyl-CoA hydratase: Echs1; enoyl-CoA hydratase / long-chain 3-hydroxyacyl-CoA dehydrogenase: Mtpalpha.
- (S)-3-Hydroxyisobutyryl-CoA <=> (S)-3-Hydroxyisobutyrate. (S)-3-Hydroxyisobutyryl-CoA + H2O <=> CoA + (S)-3-Hydroxyisobutyrate (R05064, EC 3.1.2.4). Catalysed by 3-hydroxyisobutyryl-CoA hydrolase: Hibch.
- (S)-3-Hydroxyisobutyrate <=> (S)-Methylmalonate semialdehyde. (S)-3-Hydroxyisobutyrate + NAD+ <=> (S)-Methylmalonate semialdehyde + NADH + H+ (R05066, EC 1.1.1.31). Catalysed by 3-hydroxyisobutyrate/3-hydroxypropionate dehydrogenase: hibadh.
- (S)-Methylmalonate semialdehyde <=> Propanoyl-CoA. (S)-Methylmalonate semialdehyde + CoA + NAD+ <=> Propanoyl-CoA + CO2 + NADH + H+ (R00935, EC 1.2.1.27). Catalysed by malonate-semialdehyde dehydrogenase (acetylating) / methylmalonate-semialdehyde dehydrogenase: 135078086.
- (S)-Methylmalonate semialdehyde <=> Methylmalonate. (S)-Methylmalonate semialdehyde + NAD+ + H2O <=> Methylmalonate + NADH + H+ (R03869, EC 1.2.1.3). Catalysed by aldehyde dehydrogenase (NAD+): 135072649, 135072650, 135073814, 135073842, Aldh, Aldh-III; aldehyde dehydrogenase family 7 member A1: Aldh7A1.
- (S)-Methylmalonate semialdehyde <=> L-3-Aminoisobutanoate. L-3-Aminoisobutanoate + 2-Oxoglutarate <=> (S)-Methylmalonate semialdehyde + L-Glutamate (R04188, EC 2.6.1.22). Catalysed by 4-aminobutyrate aminotransferase / (S)-3-amino-2-methylpropionate transaminase: Gabat.
- 2-Methylpropanoyl-CoA <=> [Dihydrolipoyllysine-residue (2-methylpropanoyl)transferase] S-(2-methylpropanoyl)dihydrolipoyllysine. 2-Methylpropanoyl-CoA + Enzyme N6-(dihydrolipoyl)lysine <=> CoA + [Dihydrolipoyllysine-residue (2-methylpropanoyl)transferase] S-(2-methylpropanoyl)dihydrolipoyllysine (R02662, EC 2.3.1.168). Catalysed by 2-oxoisovalerate dehydrogenase E2 component (dihydrolipoyl transacylase): Dbct.
- (9Z,12Z,15Z)-Octadecatrienoic acid <=> Phosphatidylcholine. Phosphatidylcholine + H2O <=> 1-Acyl-sn-glycero-3-phosphocholine + (9Z,12Z,15Z)-Octadecatrienoic acid (R07859, EC 3.1.1.4). Catalysed by secretory phospholipase A2: 135076578, GXIVsPLA2 (135078855), 135082185, 135086062; phospholipase B1, membrane-associated: 135074103; calcium-independent phospholipase A2: iPLA2-VIA (135077681).
- Phosphatidylcholine <=> Phosphatidate. Phosphatidylcholine + H2O <=> Phosphatidate + Choline (R01310, EC 3.1.4.4). Catalysed by phospholipase D1/2: Pld (135073403); phospholipase D3/4: 135076295.
- Phosphatidylcholine <=> Phosphatidylserine. Phosphatidylcholine + L-Serine <=> Phosphatidylserine + Choline (R07377). Catalysed by phosphatidylserine synthase 1: l(3)77CDf (135087932).
- Phenylpyruvate <=> 2-Hydroxyphenylacetate. Phenylpyruvate + Oxygen <=> 2-Hydroxyphenylacetate + CO2 (R01372, EC 1.13.11.27). Catalysed by 4-hydroxyphenylpyruvate dioxygenase: 135075711, 135075712.
- Phenylpyruvate <=> 2-Hydroxy-3-phenylpropenoate (R01378, EC 5.3.2.1). Catalysed by phenylpyruvate tautomerase: Mif (135082244), 135086665.
- L-Phenylalanine <=> Phenethylamine. L-Phenylalanine <=> Phenethylamine + CO2 (R00699, EC 4.1.1.28). Catalysed by aromatic-L-amino-acid/L-tryptophan decarboxylase: 135087798, 135087810, 135088000.
- L-Phenylalanine <=> L-Tyrosine. Tetrahydrobiopterin + L-Phenylalanine + Oxygen <=> Dihydrobiopterin + L-Tyrosine + H2O (R01795, EC 1.14.16.1). Catalysed by phenylalanine-4-hydroxylase: 135087010.
- L-Tyrosine + 3,4-Dihydroxy-L-phenylalanine <=> Dopaquinone. 3,4-Dihydroxy-L-phenylalanine + L-Tyrosine + Oxygen <=> Dopaquinone + 3,4-Dihydroxy-L-phenylalanine + H2O (R02078, EC 1.14.18.1). Catalysed by tyrosinase: PPO1, 135082020, PPO2.
- 3-(4-Hydroxyphenyl)pyruvate <=> 2-Hydroxy-3-(4-hydroxyphenyl)propenoate (R03342, EC 5.3.2.1). Catalysed by phenylpyruvate tautomerase: Mif, 135086665.
- Caffeate <=> Caffeoyl-CoA. ATP + Caffeate + CoA <=> AMP + Diphosphate + Caffeoyl-CoA (R01943, EC 6.2.1.12). Catalysed by 4-coumarate--CoA ligase: 135071999, 135072009, 135072372, 135076872, 135077808, 135078002, 135078004, 135078039, 135078296, 135078297, 135080572, 135080576, 135081991, 135082139, 135082160, 135082230, 135082231, 135082389, 135082451, 135082503, 135082552, 135084734, 135085031.
- Ferulate <=> Feruloyl-CoA. ATP + Ferulate + CoA <=> AMP + Diphosphate + Feruloyl-CoA (R02194, EC 6.2.1.12). Catalysed by 4-coumarate--CoA ligase: 135071999, 135072009, 135072372, 135076872, 135077808, 135078002, 135078004, 135078039, 135078296, 135078297, 135080572, 135080576, 135081991, 135082139, 135082160, 135082230, 135082231, 135082389, 135082451, 135082503, 135082552, 135084734, 135085031.
- Sinapate <=> Sinapoyl-CoA. ATP + Sinapate + CoA <=> AMP + Diphosphate + Sinapoyl-CoA (R02221, EC 6.2.1.12). Catalysed by 4-coumarate--CoA ligase: 135071999, 135072009, 135072372, 135076872, 135077808, 135078002, 135078004, 135078039, 135078296, 135078297, 135080572, 135080576, 135081991, 135082139, 135082160, 135082230, 135082231, 135082389, 135082451, 135082503, 135082552, 135084734, 135085031.
- 5-Hydroxyferulic acid <=> 5-Hydroxyferuloyl-CoA. 5-Hydroxyferulic acid + CoA + ATP <=> 5-Hydroxyferuloyl-CoA + AMP + Diphosphate (R06583, EC 6.2.1.12). Catalysed by 4-coumarate--CoA ligase: 135071999, 135072009, 135072372, 135076872, 135077808, 135078002, 135078004, 135078039, 135078296, 135078297, 135080572, 135080576, 135081991, 135082139, 135082160, 135082230, 135082231, 135082389, 135082451, 135082503, 135082552, 135084734, 135085031.
- 4-Coumaryl alcohol <=> p-Hydroxyphenyl lignin (R04007, EC 1.11.1.7). Catalysed by peroxiredoxin 6: Prx6a (135087161).
- Coniferyl alcohol <=> Guaiacyl lignin (R02596, EC 1.11.1.7). Catalysed by peroxiredoxin 6: Prx6a.
- Sinapyl alcohol <=> Syringyl lignin (R03919, EC 1.11.1.7). Catalysed by peroxiredoxin 6: Prx6a.
- 2,3-Bisphospho-D-glycerate <=> 2-Phospho-D-glycerate. 2,3-Bisphospho-D-glycerate + H2O <=> 2-Phospho-D-glycerate + Orthophosphate (R09532, EC 3.1.3.80). Catalysed by multiple inositol-polyphosphate phosphatase / 2,3-bisphosphoglycerate 3-phosphatase: 135071510, 135072144, 135074686, 135075400, 135075502, 135075503.
- D-Ribulose 5-phosphate <=> D-Ribulose. ATP + D-Ribulose <=> ADP + D-Ribulose 5-phosphate (R01526, EC 2.7.1.47). Catalysed by D-ribulokinase: 135071989.
- GMP <=> GDP. GDP + H2O <=> GMP + Orthophosphate (R00328, EC 3.6.1.6). Catalysed by ectonucleoside triphosphate diphosphohydrolase 5/6: NTPase (135082490); soluble calcium-activated nucleotidase 1: 135074651.
- Guanosine 3'-diphosphate 5'-triphosphate <=> Guanosine 3',5'-bis(diphosphate). Guanosine 3'-diphosphate 5'-triphosphate + H2O <=> Guanosine 3',5'-bis(diphosphate) + Orthophosphate (R03409, EC 3.6.1.11). Catalysed by exopolyphosphatase: pn (135085417).
- GDP <=> GTP. GTP + Pyruvate <=> GDP + Phosphoenolpyruvate (R00430, EC 2.7.1.40). Catalysed by pyruvate kinase: 135073753, 135073981, 135074232, 135088303.
- GTP <=> 3',5'-Cyclic GMP. GTP <=> 3',5'-Cyclic GMP + Diphosphate (R00434, EC 4.6.1.1, 4.6.1.2). Catalysed by adenylate cyclase: 135087934; guanylate cyclase, other: 135071768, Gyc32E (135074795), 135076650, Gyc88E (135083749); adenylate cyclase 1: 135072139; adenylate cyclase 2: 135077388; adenylate cyclase 3: Ac3 (135087911); adenylate cyclase 5: 135086780; adenylate cyclase 8: Adcy8 (135078968); adenylate cyclase 9: Ac13E (135073324); adenylate cyclase 10: 135080250, 135081584; guanylate cyclase soluble subunit alpha: Gycalpha99B (135081186); guanylate cyclase soluble subunit beta: Gycbeta100B (135081179); guanylate cyclase 2F: 135085741; atrial natriuretic peptide receptor 1: 135080259, Gcy (135081620).
- 3',5'-Cyclic GMP <=> GMP. 3',5'-Cyclic GMP + H2O <=> GMP (R01234, EC 3.1.4.17, 3.1.4.35). Catalysed by dual 3',5'-cyclic-AMP and -GMP phosphodiesterase 11: Pde11 (135078847); calcium/calmodulin-dependent 3',5'-cyclic nucleotide phosphodiesterase: Pde1c (135087598); retinal rod rhodopsin-sensitive cGMP 3',5'-cyclic phosphodiesterase subunit delta: PrBP (135073346); cGMP-specific 3',5'-cyclic phosphodiesterase, invertebrate: 135083896; cGMP-dependent 3',5'-cyclic phosphodiesterase: 135072987; cAMP and cAMP-inhibited cGMP 3',5'-cyclic phosphodiesterase 10: 135075825, 135086650.
- Xanthosine 5'-phosphate <=> Xanthosine. Xanthosine 5'-phosphate + H2O <=> Xanthosine + Orthophosphate (R02719, EC 3.1.3.5). Catalysed by 5'-nucleotidase: Nt5b, 135083075.
- Xanthosine <=> Xanthine. Xanthosine + Orthophosphate <=> Xanthine + alpha-D-Ribose 1-phosphate (R02297, EC 2.4.2.1). Catalysed by purine-nucleoside phosphorylase: 135077544.
- 1,7-Dimethylxanthine <=> 1,7-Dimethyluric acid. 1,7-Dimethylxanthine + Oxygen + H2O <=> 1,7-Dimethyluric acid + Hydrogen peroxide (R07977, EC 1.17.3.2). Catalysed by xanthine dehydrogenase/oxidase: Xdh2, ry, 135075971, 135078109, 135078111, 135078132, 135078139, Aox1, 135078174, 135078322, Snmp1.
- dGTP <=> dGMP. dGTP + H2O <=> dGMP + Diphosphate (R01855, EC 3.6.1.-). Catalysed by XTP/dITP diphosphohydrolase: 135088348.
- Deoxyguanosine <=> dGMP. ATP + Deoxyguanosine <=> ADP + dGMP (R01967, EC 2.7.1.145). Catalysed by deoxynucleoside kinase: 135074714, 135075078.
- Deoxyguanosine <=> dGMP. dGMP + H2O <=> Deoxyguanosine + Orthophosphate (R01968, EC 3.1.3.5, 3.1.3.89). Catalysed by 5'-nucleotidase: Nt5b, 135083075; 5'-deoxynucleotidase: 135072852.
- Deoxyguanosine <=> Guanine. Deoxyguanosine + Orthophosphate <=> Guanine + 2-Deoxy-D-ribose 1-phosphate (R01969, EC 2.4.2.1). Catalysed by purine-nucleoside phosphorylase: 135077544.
- Dihydrofolate <=> Folate. Dihydrofolate + NAD+ <=> Folate + NADH + H+ (R02235, EC 1.5.1.3). Catalysed by dihydrofolate reductase: Dhfr.
- Folate <=> Tetrahydrofolate. Tetrahydrofolate + 2 NAD+ <=> Folate + 2 NADH + 2 H+ (R00937, EC 1.5.1.3). Catalysed by dihydrofolate reductase: Dhfr.
- Tetrahydrofolate <=> 10-Formyltetrahydrofolate. 10-Formyltetrahydrofolate + NADP+ + H2O <=> Tetrahydrofolate + CO2 + NADPH + H+ (R00941, EC 1.5.1.6). Catalysed by formyltetrahydrofolate dehydrogenase: 135082316.
- Folinic acid <=> 5,10-Methenyltetrahydrofolate. ATP + Folinic acid + H+ <=> ADP + Orthophosphate + 5,10-Methenyltetrahydrofolate (R02301, EC 6.3.3.2). Catalysed by 5-formyltetrahydrofolate cyclo-ligase: Mthfs (135079847).
- Tetrahydrofolate <=> 10-Formyltetrahydrofolate. L-Methionyl-tRNA + 10-Formyltetrahydrofolate <=> Tetrahydrofolate + N-Formylmethionyl-tRNA (R03940, EC 2.1.2.9). Catalysed by methionyl-tRNA formyltransferase: 135073914.
- Tetrahydrofolate <=> 5,10-Methenyltetrahydrofolate. 5'-Phosphoribosylglycinamide + 5,10-Methenyltetrahydrofolate + H2O <=> 5'-Phosphoribosyl-N-formylglycinamide + Tetrahydrofolate (R04326, EC 2.1.2.2). Catalysed by phosphoribosylamine--glycine ligase / phosphoribosylglycinamide formyltransferase / phosphoribosylformylglycinamidine cyclo-ligase: Gart.
- Folate <=> Tetrahydrofolate. Tetrahydrofolate + 2 NADP+ <=> Folate + 2 NADPH + 2 H+ (R00940, EC 1.5.1.3). Catalysed by dihydrofolate reductase: Dhfr.
- Dihydrofolate <=> Folate. Dihydrofolate + NADP+ <=> Folate + NADPH + H+ (R02236, EC 1.5.1.3). Catalysed by dihydrofolate reductase: Dhfr.
- Methanethiol <=> Hydrogen sulfide. Methanethiol + Oxygen + H2O <=> Hydrogen sulfide + Formaldehyde + Hydrogen peroxide (R01851, EC 1.8.3.4). Catalysed by methanethiol oxidase: 135077483.
- AMP <=> Adenosine. ATP + Adenosine <=> ADP + AMP (R00185, EC 2.7.1.20). Catalysed by adenosine kinase: Adk2 (135078692).
- Adenosine <=> Adenine. Adenosine + Orthophosphate <=> Adenine + alpha-D-Ribose 1-phosphate (R01561, EC 2.4.2.1). Catalysed by purine-nucleoside phosphorylase: 135077544.
- AMP <=> Adenine. AMP + Diphosphate <=> Adenine + 5-Phospho-alpha-D-ribose 1-diphosphate (R00190, EC 2.4.2.7). Catalysed by adenine phosphoribosyltransferase: Aprt (135083259).
- P1,P4-Bis(5'-adenosyl)tetraphosphate <=> ATP. P1,P4-Bis(5'-adenosyl)tetraphosphate + H2O <=> ATP + AMP (R00184, EC 3.6.1.17). Catalysed by bis(5'-nucleosidyl)-tetraphosphatase: Apf (135079737).
- ATP <=> 3',5'-Cyclic AMP. ATP <=> 3',5'-Cyclic AMP + Diphosphate (R00089, EC 4.6.1.1). Catalysed by adenylate cyclase: 135087934; adenylate cyclase 1: 135072139; adenylate cyclase 2: 135077388; adenylate cyclase 3: Ac3; adenylate cyclase 5: 135086780; adenylate cyclase 8: Adcy8; adenylate cyclase 9: Ac13E; adenylate cyclase 10: 135080250, 135081584.
- 3',5'-Cyclic AMP <=> AMP. 3',5'-Cyclic AMP + H2O <=> AMP (R00191, EC 3.1.4.17, 3.1.4.53). Catalysed by cAMP-specific phosphodiesterase 4: 135086731, dnc (135088579); dual 3',5'-cyclic-AMP and -GMP phosphodiesterase 11: Pde11; calcium/calmodulin-dependent 3',5'-cyclic nucleotide phosphodiesterase: Pde1c; cGMP-dependent 3',5'-cyclic phosphodiesterase: 135072987; high affinity cAMP-specific and IBMX-insensitive 3',5'-cyclic phosphodiesterase 8: 135080248; cAMP and cAMP-inhibited cGMP 3',5'-cyclic phosphodiesterase 10: 135075825, 135086650.
- dATP <=> dADP. dATP + Pyruvate <=> dADP + Phosphoenolpyruvate (R01138, EC 2.7.1.40). Catalysed by pyruvate kinase: 135073753, 135073981, 135074232, 135088303.
- dADP <=> dAMP. ATP + dAMP <=> ADP + dADP (R01547, EC 2.7.4.3). Catalysed by adenylate kinase: 135079464, Ak2, Ak1, 135088624; adenylate kinase: Ak6.
- dAMP <=> Deoxyadenosine. dAMP + H2O <=> Deoxyadenosine + Orthophosphate (R02088, EC 3.1.3.5, 3.1.3.89). Catalysed by 5'-nucleotidase: Nt5b, 135083075; 5'-deoxynucleotidase: 135072852.
- Deoxyadenosine <=> Deoxyinosine. Deoxyadenosine + H2O <=> Deoxyinosine + Ammonia (R02556, EC 3.5.4.4). Catalysed by adenosine deaminase CECR1: 135081990, 135082193, 135082194.
- Deoxyadenosine <=> Adenine. Deoxyadenosine + Orthophosphate <=> Adenine + 2-Deoxy-D-ribose 1-phosphate (R02557, EC 2.4.2.1). Catalysed by purine-nucleoside phosphorylase: 135077544.
- dAMP <=> Deoxyadenosine. ATP + Deoxyadenosine <=> ADP + dAMP (R02089, EC 2.7.1.145). Catalysed by deoxynucleoside kinase: 135074714, 135075078.
- Sulfite <=> Sulfate. Sulfite + Oxygen + H2O <=> Sulfate + Hydrogen peroxide (R00533, EC 1.8.3.1). Catalysed by sulfite oxidase: shop (135076857).
- Hydrogen sulfide <=> S-Sulfanylglutathione. Hydrogen sulfide + Glutathione + Quinone <=> S-Sulfanylglutathione + Hydroquinone (R11929, EC 1.8.5.8). Catalysed by eukaryotic sulfide quinone oxidoreductase: Sqor (135074860).
- S-Sulfanylglutathione <=> Sulfite. S-Sulfanylglutathione + Oxygen + H2O <=> Glutathione + Sulfite (R08678, EC 1.13.11.18). Catalysed by sulfur dioxygenase: 135077990.
- 1-(5'-Phosphoribosyl)-5-amino-4-imidazolecarboxamide <=> 5-Amino-4-imidazolecarboxyamide. 1-(5'-Phosphoribosyl)-5-amino-4-imidazolecarboxamide + Diphosphate <=> 5-Amino-4-imidazolecarboxyamide + 5-Phospho-alpha-D-ribose 1-diphosphate (R04378, EC 2.4.2.7). Catalysed by adenine phosphoribosyltransferase: Aprt.
- Hypoxanthine <=> Deoxyinosine. Deoxyinosine + Orthophosphate <=> Hypoxanthine + 2-Deoxy-D-ribose 1-phosphate (R02748, EC 2.4.2.1). Catalysed by purine-nucleoside phosphorylase: 135077544.
- IMP <=> GMP. IMP + Ammonia + NADP+ <=> GMP + NADPH + H+ (R01134, EC 1.7.1.7). Catalysed by GMP reductase: 135082839.
- Dimethylallyl diphosphate <=> tRNA containing 6-isopentenyladenosine. Dimethylallyl diphosphate + tRNA adenine <=> Diphosphate + tRNA containing 6-isopentenyladenosine (R01122, EC 2.5.1.75). Catalysed by tRNA dimethylallyltransferase: 135077405.
- 3-Methyl-2-oxobutanoic acid <=> [Dihydrolipoyllysine-residue (2-methylpropanoyl)transferase] S-(2-methylpropanoyl)dihydrolipoyllysine. 3-Methyl-2-oxobutanoic acid + Enzyme N6-(lipoyl)lysine <=> [Dihydrolipoyllysine-residue (2-methylpropanoyl)transferase] S-(2-methylpropanoyl)dihydrolipoyllysine + CO2 (R01701, EC 1.2.4.4). Catalysed by 2-oxoisovalerate dehydrogenase E1 component subunit alpha: BckdhA; 2-oxoisovalerate dehydrogenase E1 component subunit beta: BckdhB.
- 2-Oxobutanoate <=> 2-(alpha-Hydroxypropyl)thiamine diphosphate. 2-Oxobutanoate + Thiamin diphosphate <=> 2-(alpha-Hydroxypropyl)thiamine diphosphate + CO2 (R10996, EC 1.2.4.4). Catalysed by 2-oxoisovalerate dehydrogenase E1 component subunit alpha: BckdhA; 2-oxoisovalerate dehydrogenase E1 component subunit beta: BckdhB.
- 2-(alpha-Hydroxypropyl)thiamine diphosphate <=> Enzyme N6-(S-propyldihydrolipoyl)lysine. 2-(alpha-Hydroxypropyl)thiamine diphosphate + Enzyme N6-(lipoyl)lysine <=> Enzyme N6-(S-propyldihydrolipoyl)lysine + Thiamin diphosphate (R10997, EC 1.2.4.4). Catalysed by 2-oxoisovalerate dehydrogenase E1 component subunit alpha: BckdhA; 2-oxoisovalerate dehydrogenase E1 component subunit beta: BckdhB.
- (S)-3-Methyl-2-oxopentanoic acid <=> [Dihydrolipoyllysine-residue (2-methylpropanoyl)transferase] S-(2-methylbutanoyl)dihydrolipoyllysine. (S)-3-Methyl-2-oxopentanoic acid + Enzyme N6-(lipoyl)lysine <=> [Dihydrolipoyllysine-residue (2-methylpropanoyl)transferase] S-(2-methylbutanoyl)dihydrolipoyllysine + CO2 (R04225, EC 1.2.4.4). Catalysed by 2-oxoisovalerate dehydrogenase E1 component subunit alpha: BckdhA; 2-oxoisovalerate dehydrogenase E1 component subunit beta: BckdhB.
- (S)-2-Methylbutanoyl-CoA <=> [Dihydrolipoyllysine-residue (2-methylpropanoyl)transferase] S-(2-methylbutanoyl)dihydrolipoyllysine. (S)-2-Methylbutanoyl-CoA + Enzyme N6-(dihydrolipoyl)lysine <=> CoA + [Dihydrolipoyllysine-residue (2-methylpropanoyl)transferase] S-(2-methylbutanoyl)dihydrolipoyllysine (R03174, EC 2.3.1.168). Catalysed by 2-oxoisovalerate dehydrogenase E2 component (dihydrolipoyl transacylase): Dbct.
- alpha-D-Glucose <=> D-Fructose (R00878, EC 5.3.1.5). Catalysed by xylose isomerase: 135077353.
- D-Fructose <=> D-Fructose 6-phosphate. ATP + D-Fructose <=> ADP + D-Fructose 6-phosphate (R00760, EC 2.7.1.1). Catalysed by hexokinase: Hex-A, 135084141.
- D-Fructose 1-phosphate <=> Glycerone phosphate. D-Fructose 1-phosphate <=> Glycerone phosphate + D-Glyceraldehyde (R02568, EC 4.1.2.13). Catalysed by fructose-bisphosphate aldolase, class I: 135081978, Ald1.
- alpha-D-Glucose <=> beta-D-Glucose (R01602, EC 5.1.3.3). Catalysed by aldose 1-epimerase: 135081078, 135086675.
- beta-D-Glucose <=> beta-D-Glucose 6-phosphate. ATP + beta-D-Glucose <=> ADP + beta-D-Glucose 6-phosphate (R01600, EC 2.7.1.1). Catalysed by hexokinase: Hex-A, 135084141.
- beta-D-Glucose <=> beta-D-Glucose 6-phosphate. beta-D-Glucose + ADP <=> beta-D-Glucose 6-phosphate + AMP (R09086, EC 2.7.1.147). Catalysed by ADP-dependent glucokinase: 135078155.
- alpha-D-Glucose 6-phosphate <=> alpha-D-Glucose. alpha-D-Glucose 6-phosphate + H2O <=> alpha-D-Glucose + Orthophosphate (R01788, EC 3.1.3.9). Catalysed by glucose-6-phosphatase: G6P (135084726).
- CMP <=> Cytidine. CMP + H2O <=> Cytidine + Orthophosphate (R00511, EC 3.1.3.5, 3.1.3.91). Catalysed by 5'-nucleotidase: Nt5b, 135083075; 7-methylguanosine nucleotidase: 135073547, 135073548.
- Cytidine <=> Uridine. Cytidine + H2O <=> Uridine + Ammonia (R01878, EC 3.5.4.5). Catalysed by cytidine deaminase: 135078958.
- Malonate <=> Malonyl-CoA. ATP + Malonate + CoA <=> AMP + Diphosphate + Malonyl-CoA (R12300, EC 6.2.1.76, 6.2.1.-). Catalysed by malonyl-CoA/methylmalonyl-CoA synthetase: Acsf3.
- Uracil <=> Pseudouridine 5'-phosphate. Uracil + D-Ribose 5-phosphate <=> Pseudouridine 5'-phosphate + H2O (R01055, EC 4.2.1.70). Catalysed by pseudouridylate synthase / pseudouridine kinase: 135082443.
- CMP <=> Cytidine. ATP + Cytidine <=> ADP + CMP (R00513, EC 2.7.1.48). Catalysed by uridine kinase: l(2)k01209 (135077740), Uck (135079712).
- CMP <=> Cytidine. UTP + Cytidine <=> UDP + CMP (R00516). Catalysed by uridine kinase: l(2)k01209, Uck.
- CMP <=> Cytidine. GTP + Cytidine <=> GDP + CMP (R00517, EC 2.7.1.48). Catalysed by uridine kinase: l(2)k01209, Uck.
- CMP <=> Cytidine. dATP + Cytidine <=> dADP + CMP (R01548). Catalysed by uridine kinase: l(2)k01209, Uck.
- CMP <=> Cytidine. dGTP + Cytidine <=> dGDP + CMP (R02091). Catalysed by uridine kinase: l(2)k01209, Uck.
- CMP <=> Cytidine. dCTP + Cytidine <=> dCDP + CMP (R02371). Catalysed by uridine kinase: l(2)k01209, Uck.
- CMP <=> Cytidine. dUTP + Cytidine <=> dUDP + CMP (R02372). Catalysed by uridine kinase: l(2)k01209, Uck.
- CDP <=> CMP. ATP + CMP <=> ADP + CDP (R00512, EC 2.7.4.14). Catalysed by UMP-CMP kinase: Dak1.
- dUDP <=> dUMP. ATP + dUMP <=> ADP + dUDP (R02098, EC 2.7.4.9). Catalysed by dTMP kinase: 135074418.
- dUMP <=> dCMP. dCMP + H2O <=> dUMP + Ammonia (R01663, EC 3.5.4.12). Catalysed by dCMP deaminase: 135081269.
- D-Proline <=> 1-Pyrroline-2-carboxylate. D-Proline + Oxygen <=> 1-Pyrroline-2-carboxylate + Hydrogen peroxide (R02894, EC 1.4.3.3). Catalysed by D-amino-acid oxidase: Daao2.
- L-Serine <=> L-Cysteine. L-Serine + Hydrogen sulfide <=> L-Cysteine + H2O (R00891, EC 4.2.1.22). Catalysed by cystathionine beta-synthase: 135080596, 135080597.
- L-Serine <=> 5,10-Methylenetetrahydromethanopterin. L-Serine + 5,6,7,8-Tetrahydromethanopterin <=> 5,10-Methylenetetrahydromethanopterin + Glycine + H2O (R09099, EC 2.1.2.1). Catalysed by glycine hydroxymethyltransferase: Shmt.
- UDP-N-acetyl-alpha-D-glucosamine <=> Chitin. UDP-N-acetyl-alpha-D-glucosamine + Chitin <=> UDP + Chitin (R02335, EC 2.4.1.16). Catalysed by chitin synthase: kkv (135087803), 135087806.
- Chitin <=> N-Acetyl-D-glucosamine. Chitin + H2O <=> N-Acetyl-D-glucosamine + Chitin (R01206, EC 3.2.1.14). Catalysed by chitinase: ChiR1 (135071807), Cht11 (135072357), Cht7 (135074380), Cht6 (135075327), Cht5 (135081546), 135083384, 135083386, 135083388, 135083474, Cht2 (135084990).
- Chitin <=> Chitobiose. Chitin + H2O <=> Chitobiose + Chitin (R02334, EC 3.2.1.14). Catalysed by chitinase: ChiR1, Cht11, Cht7, Cht6, Cht5, 135083384, 135083386, 135083388, 135083474, Cht2.
- Chitobiose <=> N-Acetyl-D-glucosamine. Chitobiose + H2O <=> 2 N-Acetyl-D-glucosamine (R00022, EC 3.2.1.52). Catalysed by hexosaminidase: Hexo1, GlcNAcase3, Hexo2.
- Uroporphyrinogen I <=> Coproporphyrinogen I. Uroporphyrinogen I <=> Coproporphyrinogen I + 4 CO2 (R04972, EC 4.1.1.37). Catalysed by uroporphyrinogen decarboxylase: Urod.
- Heme <=> Biliverdin. Heme + 3 [Reduced NADPH---hemoprotein reductase] + 3 Oxygen <=> Biliverdin + CO + Fe2+ + 3 [Oxidized NADPH---hemoprotein reductase] + 3 H2O (R00311, EC 1.14.14.18). Catalysed by heme oxygenase 2: Ho (135083483).
- Heme <=> Cytochrome c. Cytochrome c <=> Apocytochrome c + Heme (R02480, EC 4.4.1.17). Catalysed by cytochrome c heme-lyase: Cchl (135088598).
- Heme <=> Heme O. Heme + H2O + trans,trans-Farnesyl diphosphate <=> Heme O + Diphosphate (R07411, EC 2.5.1.141). Catalysed by heme o synthase: Cox10 (135071693).
- Heme O <=> Heme A. Heme O + H2O + 2 Acceptor <=> Heme A + 2 Reduced acceptor (R07412, EC 1.17.99.9). Catalysed by heme a synthase: 135076335.
- L-Proline <=> Hydroxyproline. L-Proline + 2-Oxoglutarate + Oxygen <=> Hydroxyproline + Succinate + CO2 (R01252, EC 1.14.11.2). Catalysed by prolyl 4-hydroxylase: 135072606, 135072607, 135072608, 135072609.
- Hydroxyproline <=> L-1-Pyrroline-3-hydroxy-5-carboxylate. Hydroxyproline + NAD+ <=> L-1-Pyrroline-3-hydroxy-5-carboxylate + NADH + H+ (R03291, EC 1.5.1.2). Catalysed by pyrroline-5-carboxylate reductase: P5cr, 135084320.
- Hydroxyproline <=> L-1-Pyrroline-3-hydroxy-5-carboxylate. Hydroxyproline + NADP+ <=> L-1-Pyrroline-3-hydroxy-5-carboxylate + NADPH + H+ (R03293, EC 1.5.1.2). Catalysed by pyrroline-5-carboxylate reductase: P5cr, 135084320.
- alpha-D-Ribose 1-phosphate <=> D-Ribose 5-phosphate (R01057, EC 5.4.2.2, 5.4.2.7). Catalysed by phosphoglucomutase: Pgm1; phosphoglucomutase / phosphopentomutase: Pgm2a.
- UMP <=> Uridine. UMP + H2O <=> Uridine + Orthophosphate (R00963, EC 3.1.3.5). Catalysed by 5'-nucleotidase: Nt5b, 135083075.
- UMP <=> Uridine. UTP + Uridine <=> UDP + UMP (R00967). Catalysed by uridine kinase: l(2)k01209, Uck.
- UMP <=> Uridine. GTP + Uridine <=> GDP + UMP (R00968, EC 2.7.1.48). Catalysed by uridine kinase: l(2)k01209, Uck.
- UMP <=> Uridine. ITP + Uridine <=> IDP + UMP (R00970). Catalysed by uridine kinase: l(2)k01209, Uck.
- UMP <=> Uridine. dGTP + Uridine <=> dGDP + UMP (R01880). Catalysed by uridine kinase: l(2)k01209, Uck.
- UMP <=> Uridine. dTTP + Uridine <=> dTDP + UMP (R02097). Catalysed by uridine kinase: l(2)k01209, Uck.
- UMP <=> Uridine. dCTP + Uridine <=> dCDP + UMP (R02327). Catalysed by uridine kinase: l(2)k01209, Uck.
- UMP <=> Uridine. dUTP + Uridine <=> dUDP + UMP (R02332). Catalysed by uridine kinase: l(2)k01209, Uck.
- Riboflavin <=> FMN. FMN + H2O <=> Riboflavin + Orthophosphate (R00548, EC 3.1.3.2). Catalysed by low molecular weight phosphotyrosine protein phosphatase: 135073898; lysosomal acid phosphatase: 135084168, Acph-1 (135086858).
- Thiamin diphosphate <=> Thiamin monophosphate. Thiamin diphosphate + H2O <=> Thiamin monophosphate + Orthophosphate (R00615, EC 3.6.1.15). Catalysed by nucleoside-triphosphatase: 135074399.
- Thiamin diphosphate <=> Thiamin triphosphate. Thiamin diphosphate + ADP <=> Thiamin triphosphate + AMP (R11319, EC 2.7.4.3). Catalysed by adenylate kinase: 135079464, Ak2, Ak1, 135088624.
- 1-Phosphatidyl-D-myo-inositol <=> Inositol 1-phosphate. 1-Phosphatidyl-D-myo-inositol + H2O <=> Inositol 1-phosphate + 1,2-Diacyl-sn-glycerol (R03332, EC 3.1.4.11). Catalysed by phosphatidylinositol phospholipase C, gamma-1: sl; phosphatidylinositol phospholipase C, beta: Plc21C, norpA; phosphatidylinositol phospholipase C, epsilon: 135085891.
- Inositol 1-phosphate <=> myo-Inositol. Inositol 1-phosphate + H2O <=> myo-Inositol + Orthophosphate (R01185, EC 3.1.3.25). Catalysed by myo-inositol-1(or 4)-monophosphatase: 135074367.
- myo-Inositol + CDP-diacylglycerol <=> 1-Phosphatidyl-D-myo-inositol. CDP-diacylglycerol + myo-Inositol <=> CMP + 1-Phosphatidyl-D-myo-inositol (R01802, EC 2.7.8.11). Catalysed by CDP-diacylglycerol--inositol 3-phosphatidyltransferase: Pis (135082338).
- 1-Phosphatidyl-D-myo-inositol <=> 1-Phosphatidyl-1D-myo-inositol 3-phosphate. ATP + 1-Phosphatidyl-D-myo-inositol <=> ADP + 1-Phosphatidyl-1D-myo-inositol 3-phosphate (R03362, EC 2.7.1.137, 2.7.1.154). Catalysed by phosphatidylinositol 3-kinase: Pi3K59F (135079205); phosphatidylinositol-4-phosphate 3-kinase: Pi3K68D (135073502).
- 1-Phosphatidyl-D-myo-inositol <=> 1-Phosphatidyl-1D-myo-inositol 3-phosphate. 1-Phosphatidyl-1D-myo-inositol 3-phosphate + H2O <=> 1-Phosphatidyl-D-myo-inositol + Orthophosphate (R03363, EC 3.1.3.67). Catalysed by phosphatidylinositol-3,4,5-trisphosphate 3-phosphatase and dual-specificity protein phosphatase PTEN: Pten (135078993).

The pathway described above: Metabolic pathways - Ostrinia nubilalis (European corn borer)
KEGG pathway onu01100
